# Sulfur cycle - Francisella philomiragia GA01-2801
KEGG pathway fpj01320
Organism: Francisella philomiragia GA01-2801 (Prokaryotes > Bacteria > other Gammaproteobacteria > Francisella)
The steps and any description are KEGG's general ones. This genome's genes are matched to them by orthology.
Class: Pathway map

[Reactions]
Sulfate => Adenylyl sulfate. ATP + Sulfate <=> Diphosphate + Adenylyl sulfate (R00529, EC 2.7.7.4). Catalysed by sulfate adenylyltransferase subunit 1: cysN (LA02_906); sulfate adenylyltransferase subunit 2: cysD (LA02_904).
Adenylyl sulfate => 3'-Phosphoadenylyl sulfate. ATP + Adenylyl sulfate <=> ADP + 3'-Phosphoadenylyl sulfate (R00509, EC 2.7.1.25). Catalysed by adenylylsulfate kinase: cysC (LA02_908).
Hydrogen sulfide => L-Cysteine. O-Acetyl-L-serine + Hydrogen sulfide <=> L-Cysteine + Acetate (R00897, EC 2.5.1.47). Catalysed by cysteine synthase: cysK (LA02_213).

[Modules complete in this genome]
Cysteine biosynthesis, serine => cysteine (M00021)
